One subsystem of Lactobacillus murinus strain KM-1 (Tjmoutinho/Lactobacillus), a genome-scale metabolic model of Ligilactobacillus murinus: 6 reactions and 1 gene.
The model file names no subsystems; reactions are grouped by the subsystem or pathway that their identifiers have in BiGG, VMH, KEGG or MetaCyc, so a group may be only a fragment of its pathway.

1. hydroxycinnamoyl-CoA:anthocyanidin 3,5-diglucoside 5-O-glucoside-6'''-O-hydroxycinnamoyltransferase, EC 2.3.1.153
   4-Coumaroyl-CoA + Pelargonin <-> CoA + Pelargonidin 3-O-beta-D-glucoside 5-O-(6-coumaroyl-beta-D-glucoside)  (cytosol)
   Genes: 1622_._16_._peg_._828

2. hydroxycinnamoyl-CoA:anthocyanidin 3,5-diglucoside 5-O-glucoside-6'''-O-hydroxycinnamoyltransferase, EC 2.3.1.153
   Caffeoyl-CoA + Cyanin <-> CoA + Cyanidin 3-glucoside 5-caffeoylglucoside  (cytosol)
   Genes: 1622_._16_._peg_._828

3. hydroxycinnamoyl-CoA:anthocyanidin 3,5-diglucoside 5-O-glucoside-6'''-O-hydroxycinnamoyltransferase, EC 2.3.1.153
   Caffeoyl-CoA + Delphin <-> CoA + Delphinidin 3-glucoside 5-caffoyl-glucoside  (cytosol)
   Genes: 1622_._16_._peg_._828

4. hydroxycinnamoyl-CoA:anthocyanidin 3,5-diglucoside 5-O-glucoside-6'''-O-hydroxycinnamoyltransferase, EC 2.3.1.153
   4-Coumaroyl-CoA + Delphin <-> CoA + Delphinidin 3-O-beta-D-glucoside 5-O-(6-coumaroyl-beta-D-glucoside)  (cytosol)
   Genes: 1622_._16_._peg_._828

5. hydroxycinnamoyl-CoA:anthocyanidin 3,5-diglucoside 5-O-glucoside-6'''-O-hydroxycinnamoyltransferase, EC 2.3.1.153
   Caffeoyl-CoA + Pelargonin <-> CoA + Pelargonidin 3-glucoside 5-caffeoylglucoside  (cytosol)
   Genes: 1622_._16_._peg_._828

6. hydroxycinnamoyl-CoA:anthocyanidin 3,5-diglucoside 5-O-glucoside-6'''-O-hydroxycinnamoyltransferase, EC 2.3.1.153
   4-Coumaroyl-CoA + Cyanin <-> CoA + Cyanidin 3-O-beta-D-glucoside 5-O-(6-coumaroyl-beta-D-glucoside)  (cytosol)
   Genes: 1622_._16_._peg_._828

Subsystem: Anthocyanin biosynthesis